AGORA2 Salmonella enterica subsp enterica serovar Agona str 66 F 99: Inositol phosphate metabolism
Organism: Salmonella enterica subsp enterica serovar Agona str 66 F 99
17 reactions and 21 genes.

- H2O + 1-phosphatidyl-1D-myo-inositol 3,4-bisphosphate(5-) -> 1-phosphatidyl-1D-myo-inositol 3-phosphate(3-) + phosphate in the cytosol. 1-Phosphatidyl-1D-Myo-Inositol-3, 4-Bisphosphate 4-Phosphohydrolase (EC 3.1.3.66), encoded by SA66_RS21455. Rhea 17196; KEGG R07299.
- H2O + 1-phosphatidyl-1D-myo-inositol 3,4-bisphosphate(5-) -> 1-phosphatidyl-1D-myo-inositol 4-phosphate(3-) + phosphate in the cytosol. Phosphatidylinositol-3, 4, 5-Trisphosphate 3-Phosphatase (EC 3.1.3.67), encoded by WP_000106854.1.
- ATP + 1-phosphatidyl-1D-myo-inositol 4-phosphate(3-) <-> ADP + H+ + phosphatidylinositol 4,5-bisphosphate in the cytosol. ATP:1-phosphatidyl-1D-myo-inositol-4-phosphate 5-phosphotransferase, encoded by WP_000983569.1 or WP_000818621.1.
- H2O + 1-phosphatidyl-1D-myo-inositol 3,4,5-trisphosphate(7-) <-> phosphatidylinositol 4,5-bisphosphate + phosphate in the cytosol. Phosphatidylinositol-3,4,5-trisphosphate 3-phosphohydrolase, encoded by WP_000948795.1.
- H2O + 1D-myo-Inositol 1,3-bisphosphate -> 1D-myo-inositol 1-phosphate(2-) + phosphate in the cytosol. Inositol-1, 3-Bisphosphate 3-Phosphatase (EC 3.1.3.64), encoded by WP_000106854.1. MetaNetX MNXR101563.
- H2O + 1D-myo-inositol 1-phosphate(2-) -> myo-inositol + phosphate in the cytosol. Myo-Inositol 1-Phosphatase (EC 3.1.3.25), encoded by SA66_RS08695. Rhea 27673; KEGG R01185; MetaNetX MNXR101570.
- myo-inositol + NAD+ -> 2-Inosose + H+ + NADH in the cytosol. inositol 2 dehydrogenase (EC 1.1.1.18), encoded by WP_000736098.1 or WP_000172704.1. MetaNetX MNXR3109.
- 2-Inosose -> D-2,3-Diketo 4-deoxy-epi-inositol + H2O in the cytosol. 2-Inosose dehydratase (EC 4.2.1.44), encoded by SA66_RS20455. MetaNetX MNXR73960.
- D-2,3-Diketo 4-deoxy-epi-inositol + H2O -> 2-deoxy-5-keto-D-gluconic acid + H+ in the cytosol. D-2,3-Diketo 4-deoxy-epi-inositol dehydratase (EC 3.7.1), encoded by SA66_RS20485. MetaNetX MNXR87216.
- 5-Deoxy glucuronic acid <-> 2-deoxy-5-keto-D-gluconic acid in the cytosol. 5-deoxy-glucuronate isomerase (EC 5.3.1.-) (EC 5.3.1.30), encoded by SA66_RS21365 or WP_000002010.1. MetaNetX MNXR18179.
- ATP + 2-deoxy-5-keto-D-gluconic acid -> ADP + 6-phosphonato-5-dehydro-2-deoxy-D-gluconate(3-) + H+ in the cytosol. 2-Deoxy-5-Keto-D-gluconate kinase (EC 2.7.1.92), encoded by SA66_RS20480 and (SA66_RS21365 or WP_000002010.1). MetaNetX MNXR8291.
- D-2,3-Diketo 4-deoxy-epi-inositol + H2O -> 5-Deoxy glucuronic acid + H+ in the cytosol. D-2,3-Dikety 4-deoxy-epi-inisitol dehydratase (EC 3.7.1.22), encoded by SA66_RS20485 or (SA66_RS12600 or WP_001098923.1). MetaNetX MNXR75503.
- ATP + 1D-myo-inositol 1,4,5-trisphosphate(6-) -> ADP + H+ + 1D-myo-inositol 1,3,4,5-tetrakisphosphate(8-) in the cytosol. Inositol-1, 4, 5-Trisphosphate 3-Kinase, encoded by WP_000561696.1 or SA66_RS11010. MetaNetX MNXR101564.
- H2O + 1D-myo-Inositol 3,4-bisphosphate -> 1D-myo-inositol 3-phosphate(2-) + phosphate in the cytosol. Inositol-3, 4-Bisphosphate 4-Phosphatase (EC 3.1.3.66), encoded by SA66_RS21455. MetaNetX MNXR100776.
- H2O + 1D-myo-inositol 3-phosphate(2-) -> myo-inositol + phosphate in the cytosol. Myo-Inositol 3-Phosphatase (EC 3.1.3.25), encoded by SA66_RS08695. Rhea 30742; KEGG R01187; MetaNetX MNXR101574.
- H2O + 1D-myo-inositol 4-phosphate(2-) -> myo-inositol + phosphate in the cytosol. Myo-Inositol 4-Phosphatase (EC 3.1.3.25), encoded by SA66_RS08695. Rhea 30738; KEGG R01186; MetaNetX MNXR101579.
- H2O + myo-inositol hexakisphosphate(12-) <-> myo-inositol 1,3,4,5,6-pentakisphosphate(10-) + phosphate in the cytosol. myo-Inositol-hexakisphosphate 6-phosphohydrolase, encoded by SA66_RS24440 or WP_001132983.1 or SA66_RS18255 or SA66_RS16670.